Terpenoid backbone biosynthesis in Thermotoga thermarum DSM 5069
Subsystem of Path2Models BMID000000140813, a genome-scale metabolic model of Thermotoga thermarum DSM 5069. It holds 18 reactions and 21 genes.
The model assigns no subsystems; reactions are grouped by the KEGG pathway of their KEGG reaction, so a group may be only a fragment of its pathway. Arrows are two-way because the pipeline did not curate directions.

reaction | equation | compartment | EC | gene rule | PMID
Acetyl-CoA:acetyl-CoA C-acetyltransferase | CoA + acetoacetyl-CoA(4-) <-> 2 acetyl-CoA(4-) | intracellular | 2.3.1.16, 2.3.1.9 | Theth_1248 | -
1-Deoxy-D-xylulose-5-phosphate pyruvate-lyase (carboxylating) | H(+) + pyruvate + D-glyceraldehyde 3-phosphate <-> CO(2) + 1-deoxy-D-xylulose 5-phosphate(2-) | intracellular | 2.2.1.7 | Theth_1989 or MetaCyc_GHXV_2037_MONOMER | -
1-Deoxy-D-xylulose-5-phosphate isomeroreductase | H(+) + NADPH + 1-deoxy-D-xylulose 5-phosphate(2-) <-> 2-C-methyl-D-erythritol 4-phosphate(2-) + NADP(+) | intracellular | 1.1.1.267 | Theth_1078 or MetaCyc_GHXV_1106_MONOMER | -
CTP: 2-C-Methyl-D-erythritol 4-phosphate cytidylyltransferase | H(+) + diphosphate(3-) + 4-CDP-2-C-methyl-D-erythritol(2-) <-> H(+) + 2-C-methyl-D-erythritol 4-phosphate(2-) + CTP(3-) | intracellular | 2.7.7.60 | Theth_0638 or MetaCyc_GHXV_652_MONOMER | -
dimethyallyl diphosphate:NADP+ oxidoreductase | Dimethylallyl diphosphate + H2O + NADP(+) <-> H(+) + NADPH + 1-hydroxy-2-methyl-2-(E)-butenyl 4-diphosphate | intracellular | 1.17.1.2 | Theth_0320 or MetaCyc_GHXV_324_MONOMER | -
(E)-4-hydroxy-3-methylbut-2-en-1-yl-diphosphate:oxidized ferredoxin oxidoreductase (hydrating) | H(+) + 2-C-methyl-D-erythritol 2,4-cyclic diphosphate(2-) + 2 reduced ferredoxin <-> 2 oxidized ferredoxin + H2O + 1-hydroxy-2-methyl-2-(E)-butenyl 4-diphosphate | intracellular | 1.17.7.1 | Theth_1080 or MetaCyc_GHXV_1108_MONOMER | -
R08210 | Dimethylallyl diphosphate + H2O + NAD(+) <-> H(+) + NADH(2-) + 1-hydroxy-2-methyl-2-(E)-butenyl 4-diphosphate | intracellular | 1.17.1.2 | Theth_0320 | -
isopentenyl-diphosphate:NAD(P)+ oxidoreductase | H2O + NADP(+) + Isopentenyl diphosphate <-> H(+) + NADPH + 1-hydroxy-2-methyl-2-(E)-butenyl 4-diphosphate | intracellular | 1.17.1.2 | Theth_0320 or MetaCyc_GHXV_324_MONOMER | -
isopentenyl-diphosphate:NAD+ oxidoreductase | H2O + NAD(+) + Isopentenyl diphosphate <-> H(+) + NADH(2-) + 1-hydroxy-2-methyl-2-(E)-butenyl 4-diphosphate | intracellular | 1.17.1.2 | Theth_0320 | -
ATP:4-(Cytidine 5'-diphospho)-2-C-methyl-D-erythritol 2-phosphotransferase | H(+) + 4-CDP-2-C-methyl-D-erythritol 2-phosphate + ADP <-> 4-CDP-2-C-methyl-D-erythritol(2-) + ATP | intracellular | 2.7.1.148 | Theth_0434 or MetaCyc_GHXV_447_MONOMER | -
2-Phospho-4-(cytidine 5'-diphospho)-2-C-methyl-D-erythritol CMP-lyase (cyclizing) | 4-CDP-2-C-methyl-D-erythritol 2-phosphate <-> 2-C-methyl-D-erythritol 2,4-cyclic diphosphate(2-) + CMP | intracellular | 4.6.1.12 | Theth_0375 or MetaCyc_GHXV_380_MONOMER | -
CAAX protease | H2O + S-Farnesyl protein <-> a peptide + Protein C-terminal S-farnesyl-L-cysteine | intracellular | 3.4.22.-, 3.4.24.84 | Theth_0511 | -
Isopentenyl-diphosphate delta3-delta2-isomerase | Dimethylallyl diphosphate <-> Isopentenyl diphosphate | intracellular | 5.3.3.2 | - | -
GPPSYN-RXN | Dimethylallyl diphosphate + Isopentenyl diphosphate <-> Geranyl diphosphate + diphosphate(3-) | intracellular | 2.5.1.1, 2.5.1.10, 2.5.1.29 | Theth_1746 | -
Geranyl-diphosphate:isopentenyl-diphosphate geranyltrans-transferase | Geranyl diphosphate + Isopentenyl diphosphate <-> diphosphate(3-) + Farnesyl diphosphate | intracellular | 2.5.1.1, 2.5.1.10, 2.5.1.29 | Theth_1746 | -
(2E,6E)-farnesyl-diphosphate:isopentenyl-diphosphate cistransferase (adding 8 isopentenyl units) | Farnesyl diphosphate + 8 Isopentenyl diphosphate <-> 8 diphosphate(3-) + Undecaprenyl diphosphate | intracellular | 2.5.1.31 | Theth_1784 or MetaCyc_GHXV_1818_MONOMER | -
trans,trans-Farnesyl-diphosphate:isopentenyl-diphosphate farnesyltranstransferase | Farnesyl diphosphate + Isopentenyl diphosphate <-> diphosphate(3-) + Geranylgeranyl diphosphate | intracellular | 2.5.1.29 | Theth_1746 | -
(2E,6E)-farnesyl-diphosphate:isopentenyl-diphosphate farnesyltranstransferase (adding 4 isopentenyl units) | Farnesyl diphosphate + 4 Isopentenyl diphosphate <-> 4 diphosphate(3-) + all-trans-Heptaprenyl diphosphate | intracellular | 2.5.1.30 | Theth_0825 or MetaCyc_GHXV_844_MONOMER | -

Genes: Theth_1248, Theth_1989, MetaCyc_GHXV_2037_MONOMER, Theth_1078, MetaCyc_GHXV_1106_MONOMER, Theth_0638, MetaCyc_GHXV_652_MONOMER, Theth_0434, MetaCyc_GHXV_447_MONOMER, Theth_0375, MetaCyc_GHXV_380_MONOMER, Theth_1080, MetaCyc_GHXV_1108_MONOMER, Theth_0320, MetaCyc_GHXV_324_MONOMER, Theth_1746, Theth_1784, MetaCyc_GHXV_1818_MONOMER, Theth_0825, MetaCyc_GHXV_844_MONOMER, Theth_0511